AAA044N04_SEED_model (joshamilton/Hamilton_acI_2017): Purine metabolism
Organism: an organism or community that the file does not name
45 reactions and 24 genes.
The model file names no subsystems; reactions are grouped by the subsystem or pathway that their identifiers have in BiGG, VMH, KEGG or MetaCyc, so a group may be only a fragment of its pathway.

1. 10-Formyltetrahydrofolate:5'-phosphoribosyl-5-amino-4- (rxn03137_c0), EC 2.1.2.3
   10-Formyltetrahydrofolate + AICAR <-> Tetrahydrofolate + FAICAR  (cytosol_0)
   Genes: AAA044N04_CDS_2130 and AAA044N04_CDS_2130

2. 10-Formyltetrahydrofolate:5'-phosphoribosylglycinamide (rxn03004_c0), EC 2.1.2.2
   10-Formyltetrahydrofolate + GAR <-> H+ + Tetrahydrofolate + N-Formyl-GAR  (cytosol_0)
   Genes: AAA044N04_CDS_2129

3. 5'-Phosphoribosylformylglycinamide:L-glutamine amido-ligase (rxn03084_c0), EC 6.3.5.3
   ATP + H2O + L-Glutamine + N-Formyl-GAR -> H+ + 5'-Phosphoribosylformylglycinamidine + Phosphate + L-Glutamate + ADP  (cytosol_0)
   Genes: unknown gene and AAA044N04_CDS_2201 and AAA044N04_CDS_2200

4. 2-(Formamido)-N1-(5-phosphoribosyl)acetamidine cyclo-ligase (rxn02937_c0), EC 6.3.3.1
   ATP + 5'-Phosphoribosylformylglycinamidine <-> H+ + Phosphate + ADP + AIR  (cytosol_0)
   Genes: AAA044N04_CDS_2204

5. IMP 1,2-hydrolase (decyclizing) (rxn00832_c0), EC 3.5.4.10
   IMP + H2O <-> FAICAR  (cytosol_0)
   Genes: AAA044N04_CDS_2130 and AAA044N04_CDS_2130

6. ATP:GTP 3'-pyrophosphotransferase (rxn00303_c0), EC 2.7.6.5
   ATP + GTP <-> AMP + Guanosine 5'-triphosphate,3'-diphosphate  (cytosol_0)
   Genes: AAA044N04_CDS_1740

7. ATP:AMP phosphotransferase (rxn01127_c0), EC 2.7.4.3
   dAMP + ATP <-> dADP + ADP  (cytosol_0)
   Genes: AAA044N04_CDS_1289

8. ATP:nucleoside-diphosphate phosphatransferase (rxn00839_c0), EC 2.7.4.6
   ATP + dADP <-> dATP + ADP  (cytosol_0)
   Genes: AAA044N04_CDS_2379

9. 2'-Deoxyadenosine 5'-monophosphate phosphohydrolase (rxn01507_c0), EC 3.1.3.5
   dAMP + H2O -> Deoxyadenosine + H+ + Phosphate  (cytosol_0)
   Genes: AAA044N04_CDS_1877

10. Deoxyadenosine aminohydrolase (rxn01858_c0), EC 3.5.4.4
   Deoxyadenosine + H+ + H2O -> NH3 + Deoxyinosine  (cytosol_0)
   Genes: AAA044N04_CDS_2144 or AAA044N04_CDS_1277

11. Deoxyinosine:orthophosphate ribosyltransferase (rxn01985_c0), EC 2.4.2.4
   H+ + Deoxyinosine + Phosphate <-> HYXN + deoxyribose-1-phosphate  (cytosol_0)
   Genes: AAA044N04_CDS_2152

12. IMP:pyrophosphate phosphoribosyltransferase (rxn00836_c0), EC 2.4.2.8
   HYXN + PRPP -> IMP + PPi  (cytosol_0)
   Genes: AAA044N04_CDS_2234

13. IMP:NAD+ oxidoreductase (rxn00834_c0), EC 1.1.1.205
   IMP + H2O + NAD <-> H+ + XMP + NADH  (cytosol_0)
   Genes: AAA044N04_CDS_2120 or AAA044N04_CDS_1871 or AAA044N04_CDS_2553

14. Xanthosine-5'-phosphate:L-glutamine amido-ligase (AMP-forming) (rxn00917_c0), EC 6.3.5.2
   ATP + XMP + H2O + L-Glutamine -> H+ + AMP + GMP + PPi + L-Glutamate  (cytosol_0)
   Genes: AAA044N04_CDS_2122

15. ATP:(d)GMP phosphotransferase (rxn00239_c0), EC 2.7.4.8
   ATP + GMP <-> ADP + GDP  (cytosol_0)
   Genes: AAA044N04_CDS_1766

16. Guanosine 5'-monophosphate phosphohydrolase (rxn00913_c0), EC 3.1.3.5
   GMP + H2O -> H+ + Phosphate + Guanosine  (cytosol_0)
   Genes: AAA044N04_CDS_1877

17. guanosine:orthophosphate ribosyltransferase (rxn01548_c0), EC 2.4.2.15
   H+ + Phosphate + Guanosine <-> Ribose 1-phosphate + Guanine  (cytosol_0)
   Genes: AAA044N04_CDS_2152

18. Deoxyguanosine:orthophosphate ribosyltransferase (rxn01446_c0), EC 2.4.2.4
   H+ + Phosphate + Deoxyguanosine <-> Guanine + deoxyribose-1-phosphate  (cytosol_0)
   Genes: AAA044N04_CDS_2152

19. GMP:pyrophosphate phosphoribosyltransferase (rxn00915_c0), EC 2.4.2.7
   Guanine + PRPP -> GMP + PPi  (cytosol_0)
   Genes: AAA044N04_CDS_2234

20. Guanosine ribohydrolase (rxn01226_c0), EC 3.2.2.8
   H2O + Guanosine <-> Guanine + D-Ribose  (cytosol_0)
   Genes: AAA044N04_CDS_2147

21. Adenosine ribohydrolase (rxn00927_c0), EC 3.2.2.8
   H2O + Adenosine <-> D-Ribose + Adenine  (cytosol_0)
   Genes: AAA044N04_CDS_2147

22. Inosine ribohydrolase (rxn01299_c0), EC 3.2.2.8
   Inosine + H2O <-> HYXN + D-Ribose  (cytosol_0)
   Genes: AAA044N04_CDS_2147

23. Xanthosine ribohydrolase (rxn01545_c0), EC 3.2.2.8
   H2O + Xanthosine <-> D-Ribose + XAN  (cytosol_0)
   Genes: AAA044N04_CDS_2147

24. Xanthosine:orthophosphate ribosyltransferase (rxn01649_c0), EC 2.4.2.1
   H+ + Xanthosine + Phosphate <-> Ribose 1-phosphate + XAN  (cytosol_0)
   Genes: AAA044N04_CDS_2152

25. XMP:pyrophosphate phosphoribosyltransferase (rxn01544_c0), EC 2.4.2.22
   XAN + PRPP -> XMP + PPi  (cytosol_0)
   Genes: AAA044N04_CDS_2234

26. Xanthosine 5'-phosphate phosphohydrolase (rxn01961_c0), EC 3.1.3.5
   H2O + XMP -> H+ + Xanthosine + Phosphate  (cytosol_0)
   Genes: AAA044N04_CDS_1877

27. Adenosine:orthophosphate ribosyltransferase (rxn01138_c0), EC 2.4.2.1
   H+ + Adenosine + Phosphate <-> Ribose 1-phosphate + Adenine  (cytosol_0)
   Genes: AAA044N04_CDS_2152

28. AMP:pyrophosphate phosphoribosyltransferase (rxn00139_c0), EC 2.4.2.7
   Adenine + PRPP -> AMP + PPi  (cytosol_0)
   Genes: AAA044N04_CDS_1787

29. Deoxyadenosine:orthophosphate ribosyltransferase (rxn01859_c0), EC 2.4.2.4
   Deoxyadenosine + H+ + Phosphate <-> Adenine + deoxyribose-1-phosphate  (cytosol_0)
   Genes: AAA044N04_CDS_2152

30. inosine:orthophosphate ribosyltransferase (rxn01358_c0), EC 2.4.2.15
   Inosine + H+ + Phosphate <-> Ribose 1-phosphate + HYXN  (cytosol_0)
   Genes: AAA044N04_CDS_2152

31. Inosine 5'-monophosphate phosphohydrolase (rxn00831_c0), EC 3.1.3.5
   IMP + H2O -> Inosine + H+ + Phosphate  (cytosol_0)
   Genes: AAA044N04_CDS_1877

32. ATP:nucleoside-diphosphate phosphatransferase (rxn00515_c0), EC 2.7.4.6
   ATP + IDP <-> ITP + ADP  (cytosol_0)
   Genes: AAA044N04_CDS_2379

33. 5-Phosphoribosylamine:pyrophosphate phosphoribosyltransferase (rxn00790_c0), EC 2.4.2.14
   H2O + L-Glutamine + PRPP -> 5-Phosphoribosylamine + PPi + L-Glutamate  (cytosol_0)
   Genes: AAA044N04_CDS_2203

34. ATP:AMP phosphotransferase (rxn00097_c0), EC 2.7.4.3
   AMP + ATP <-> 2 ADP  (cytosol_0)
   Genes: AAA044N04_CDS_1289

35. 1-(5-Phospho-D-ribosyl)-5-amino-4-imidazolecarboxylate carboxy-lyase (rxn02938_c0), EC 4.1.1.21
   5'-Phosphoribosyl-4-carboxy-5-aminoimidazole + H+ -> CO2 + AIR  (cytosol_0)
   Genes: AAA044N04_CDS_2158 or AAA044N04_CDS_2159

36. 2'-Deoxyguanosine 5'-monophosphate phosphohydrolase (rxn01445_c0), EC 3.1.3.5
   dGMP + H2O -> H+ + Phosphate + Deoxyguanosine  (cytosol_0)
   Genes: AAA044N04_CDS_1877

37. ATP:(d)GMP phosphotransferase (rxn01509_c0), EC 2.7.4.8
   dGMP + ATP <-> dGDP + ADP  (cytosol_0)
   Genes: AAA044N04_CDS_1766

38. ATP:nucleoside-diphosphate phosphatransferase (rxn01353_c0), EC 2.7.4.6
   ATP + dGDP <-> dGTP + ADP  (cytosol_0)
   Genes: AAA044N04_CDS_2379

39. Adenosine 5'-monophosphate phosphohydrolase (rxn00132_c0), EC 3.1.3.5
   AMP + H2O -> H+ + Adenosine + Phosphate  (cytosol_0)
   Genes: AAA044N04_CDS_1877

40. ATP:adenosine 5'-phosphotransferase (rxn00134_c0), EC 2.7.1.20
   ATP + Adenosine <-> AMP + ADP  (cytosol_0)
   Genes: AAA044N04_CDS_1703

41. Adenosine aminohydrolase (rxn01137_c0), EC 3.5.4.4
   H+ + H2O + Adenosine -> Inosine + NH3  (cytosol_0)
   Genes: AAA044N04_CDS_2144 or AAA044N04_CDS_1277

42. ATP:nucleoside-diphosphate phosphatransferase (rxn00237_c0), EC 2.7.4.6
   ATP + GDP <-> GTP + ADP  (cytosol_0)
   Genes: AAA044N04_CDS_2379

43. ATP phosphohydrolase (protein-secreting) (rxn00062_c0), EC 3.6.3.50
   ATP + H2O -> H+ + Phosphate + ADP  (cytosol_0)
   Genes: unknown gene

44. rxn04457 (rxn04457_c0)
   H+ + 5-Hydroxy-2-oxo-4-ureido-2,5-dihydro-1H-imidazole-5-carboxylate -> CO2 + (R)-Allantoin  (cytosol_0)
   Genes: unknown gene

45. rxn04456 (rxn04456_c0), EC 4.1.1.-
   H+ + 5-Hydroxy-2-oxo-4-ureido-2,5-dihydro-1H-imidazole-5-carboxylate -> Allantoin + CO2  (cytosol_0)
   Genes: unknown gene

Genes: AAA044N04_CDS_2204, AAA044N04_CDS_2152, AAA044N04_CDS_2144, AAA044N04_CDS_1277, AAA044N04_CDS_2130, AAA044N04_CDS_2234, AAA044N04_CDS_2379, AAA044N04_CDS_1740, AAA044N04_CDS_1289, AAA044N04_CDS_1703, AAA044N04_CDS_1877, AAA044N04_CDS_1766, AAA044N04_CDS_2201, AAA044N04_CDS_2200, AAA044N04_CDS_2147, AAA044N04_CDS_2122, AAA044N04_CDS_2203, AAA044N04_CDS_2120, AAA044N04_CDS_1871, AAA044N04_CDS_2553, AAA044N04_CDS_2158, AAA044N04_CDS_2159, AAA044N04_CDS_1787, AAA044N04_CDS_2129